Mycobacterium_fortuitum_subsp_fortuitum_DSM_46621 (opencobra/cobratoolbox): Lysine metabolism
Organism: Mycolicibacterium fortuitum
9 reactions and 9 genes.

reaction | equation | compartment | EC | gene rule | PMID
Lysine biosynthesis AAA pathway 2/AcetylCoA to Lysine | N2-Acetyl-L-aminoadipyl-delta-phosphate + Nicotinamide adenine dinucleotide phosphate - reduced -> N2-Acetyl-L-aminoadipate semialdehyde + Nicotinamide adenine dinucleotide phosphate + hydrogenphosphate | cytosol | - | g.25575.CDS.2894 | -
N-acetyl-L,L-diaminopimelate deacetylase | Water + N6-Acetyl-LL-2,6-diaminoheptanedioate <-> LL-2,6-Diaminoheptanedioate + acetate | cytosol | 3.5.1.47 | g.25575.CDS.4239 | -
diaminopimelate epimerase | LL-2,6-Diaminoheptanedioate <-> meso-2,6-Diaminoheptanedioate | cytosol | 5.1.1.7 | g.25575.CDS.2678 | -
diaminopimelate decarboxylase | meso-2,6-Diaminoheptanedioate + proton -> carbon dioxide + L-lysinium(1+) | cytosol | 4.1.1.20 | g.25575.CDS.3744 or g.25575.CDS.5495 | -
lysine decarboxylase | proton + L-lysinium(1+) -> 1,5-Diaminopentane + carbon dioxide | cytosol | 4.1.1.18 | g.25575.CDS.5273 | -
L-2-Amino-6-oxopimelate conversion to 2,3,4,5-Tetrahydrodipicolinate (spontaneous) | L-2-Amino-6-oxopimelate -> Water + proton + 2,3,4,5-Tetrahydrodipicolinate | cytosol | - | unknown gene | -
tetrahydrodipicolinate succinylase | Water + Succinyl-CoA + 2,3,4,5-Tetrahydrodipicolinate -> Coenzyme A + N-Succinyl-2-L-amino-6-oxoheptanedioate | cytosol | 2.3.1.117 | g.25575.CDS.6080 or g.25575.CDS.6080 | -
succinyldiaminopimelate transaminase | 2-Oxoglutarate + N-Succinyl-LL-2,6-diaminoheptanedioate <-> L-glutamate(1-) + N-Succinyl-2-L-amino-6-oxoheptanedioate | cytosol | 2.6.1.17 | g.25575.CDS.1661 | -
succinyl-diaminopimelate desuccinylase | Water + N-Succinyl-LL-2,6-diaminoheptanedioate -> LL-2,6-Diaminoheptanedioate + Succinate | cytosol | 3.5.1.18 | g.25575.CDS.5947 | -